A KEGG organism pathway
Organism: Streptomyces sp. PBH53 (Prokaryotes > Bacteria > Actinomycetota > Streptomyces) (part 6 of 9)
The steps and any description are KEGG's general ones. This genome's genes are matched to them by orthology.

## Further reactions
- 5,10-Methylenetetrahydrofolate <=> 5-Methyltetrahydrofolate. 5-Methyltetrahydrofolate + NAD+ <=> 5,10-Methylenetetrahydrofolate + NADH + H+ (R07168, EC 1.5.1.54). Catalysed by methylenetetrahydrofolate reductase (NADH): QR97_27845, QR97_30580.
- 2-Oxo-3-hydroxy-4-phosphobutanoate <=> O-Phospho-4-hydroxy-L-threonine. O-Phospho-4-hydroxy-L-threonine + 2-Oxoglutarate <=> 2-Oxo-3-hydroxy-4-phosphobutanoate + L-Glutamate (R05085, EC 2.6.1.52). Catalysed by phosphoserine aminotransferase: QR97_15330.
- Pyridoxine phosphate <=> Pyridoxal phosphate. Pyridoxine phosphate + Oxygen <=> Hydrogen peroxide + Pyridoxal phosphate (R00278, EC 1.4.3.5). Catalysed by pyridoxamine 5'-phosphate oxidase: QR97_15085, QR97_15255.
- L-4-Hydroxyphenylglycine + L-Arginine + L-Serine <=> Nocardicin G. 5 ATP + 3 L-4-Hydroxyphenylglycine + L-Arginine + L-Serine + H2O <=> 5 AMP + 5 Diphosphate + Nocardicin G + L-4-Hydroxyphenylglycyl-L-arginine (R10880). Catalysed by MbtH protein: QR97_02525, QR97_23445, QR97_26080, QR97_28975, QR97_36980.
- D-Galactonate <=> 2-Dehydro-3-deoxy-D-galactonate. D-Galactonate <=> 2-Dehydro-3-deoxy-D-galactonate + H2O (R03033, EC 4.2.1.6). Catalysed by galactonate dehydratase: QR97_05115.
- O-Phospho-L-serine <=> N-[(2S)-2-Amino-2-carboxyethyl]-L-glutamate. O-Phospho-L-serine + L-Glutamate <=> N-[(2S)-2-Amino-2-carboxyethyl]-L-glutamate + Orthophosphate (R11705, EC 2.5.1.140). Catalysed by N-(2-amino-2-carboxyethyl)-L-glutamate synthase: QR97_20870, QR97_20965, QR97_23440.
- Cadaverine <=> 5-Aminopentanal. Cadaverine + 2-Oxoglutarate <=> 5-Aminopentanal + L-Glutamate (R12214, EC 2.6.1.82). Catalysed by putrescine aminotransferase: QR97_10075.
- Thiamin monophosphate <=> Thiamine. Thiamin monophosphate + H2O <=> Thiamine + Orthophosphate (R02135, EC 3.1.3.100). Catalysed by ribosome biogenesis GTPase / thiamine phosphate phosphatase: QR97_11890, QR97_16180.
- 2-trans,6-trans-Farnesal <=> Farnesoic acid. 2-trans,6-trans-Farnesal + NAD+ + H2O <=> Farnesoic acid + NADH + H+ (R08146, EC 1.2.1.3). Catalysed by aldehyde dehydrogenase (NAD+): QR97_02460, QR97_05500, QR97_10305, QR97_13030, QR97_38165.
- (S)-Malate <=> Glyoxylate. (S)-Malate + CoA <=> Acetyl-CoA + H2O + Glyoxylate (R00472, EC 2.3.3.9). Catalysed by malate synthase: QR97_32200.
- L-Threonine <=> 2-Oxobutanoate. L-Threonine <=> 2-Oxobutanoate + Ammonia (R00996, EC 4.3.1.19). Catalysed by threonine dehydratase: QR97_16970, QR97_38350.
- (Gal)1 (GlcNAc)2 (S)1 <=> (Gal)1 (GlcNAc)1 (S)1. G13074 + H2O <=> G01391 + N-Acetyl-D-glucosamine (R07809, EC 3.2.1.52). Catalysed by hexosaminidase: QR97_06965, QR97_14350, QR97_17455.
- (Gal)1 (GlcNAc)2 (S)2 <=> (Gal)1 (GlcNAc)1 (S)1. G13073 + H2O <=> G01391 + N-Acetyl-D-glucosamine 6-sulfate (R07810, EC 3.2.1.52). Catalysed by hexosaminidase: QR97_06965, QR97_14350, QR97_17455.
- L-Cystathionine <=> L-Cysteine. L-Cystathionine + H2O <=> L-Cysteine + Ammonia + 2-Oxobutanoate (R01001, EC 4.4.1.1). Catalysed by cystathionine gamma-lyase: QR97_04065, QR97_11435.
- L-Tryptophan <=> 7-Chloro-L-tryptophan. L-Tryptophan + FADH2 + Cl- + Oxygen + H+ <=> 7-Chloro-L-tryptophan + FAD + 2 H2O (R09570, EC 1.14.19.9). Catalysed by tryptophan 7-halogenase: QR97_11415.
- N-Acetyl-D-mannosamine 6-phosphate <=> N-Acetylneuraminate 9-phosphate. N-Acetylneuraminate 9-phosphate + Orthophosphate <=> N-Acetyl-D-mannosamine 6-phosphate + Phosphoenolpyruvate + H2O (R04435, EC 2.5.1.56). Catalysed by N-acetylneuraminate synthase: QR97_14440.
- D-Glyceraldehyde 3-phosphate <=> (5-Formylfuran-3-yl)methyl phosphate. (5-Formylfuran-3-yl)methyl phosphate + Orthophosphate + 2 H2O <=> 2 D-Glyceraldehyde 3-phosphate (R10935, EC 4.2.3.153). Catalysed by (5-formylfuran-3-yl)methyl phosphate synthase: QR97_36545.
- Very-long-chain acyl-CoA <=> Very-long-chain alpha-carboxyacyl-CoA. ATP + Very-long-chain acyl-CoA + HCO3- <=> ADP + Orthophosphate + Very-long-chain alpha-carboxyacyl-CoA (R13256, EC 6.4.1.-). Catalysed by acetyl-CoA/propionyl-CoA/long-chain acyl-CoA carboxylase, biotin carboxylase, biotin carboxyl carrier protein: QR97_05550; propionyl-CoA/long-chain acyl-CoA carboxylase carboxyl transferase subunit: QR97_05570, QR97_26045; acyl-CoA carboxylase epsilon subunit: QR97_05565.
- (2R)-3-Sulfolactate <=> 3-Sulfopyruvate. (2R)-3-Sulfolactate + NAD+ <=> 3-Sulfopyruvate + NADH + H+ (R07136, EC 1.1.1.37). Catalysed by malate dehydrogenase: QR97_24825.
- 3-Oxopropanoate <=> Acetyl-CoA. 3-Oxopropanoate + CoA + NAD+ <=> Acetyl-CoA + CO2 + NADH + H+ (R00705, EC 1.2.1.18, 1.2.1.27). Catalysed by malonate-semialdehyde dehydrogenase (acetylating) / methylmalonate-semialdehyde dehydrogenase: QR97_06680.
- 3-Oxopropanoate <=> Acetyl-CoA. 3-Oxopropanoate + CoA + NADP+ <=> Acetyl-CoA + CO2 + NADPH + H+ (R00706, EC 1.2.1.18). Catalysed by malonate-semialdehyde dehydrogenase (acetylating) / methylmalonate-semialdehyde dehydrogenase: QR97_06680.
- LysW-L-glutamate <=> LysW-L-glutamyl 5-phosphate. LysW-L-glutamate + ATP <=> LysW-L-glutamyl 5-phosphate + ADP (R10930, EC 2.7.2.19). Catalysed by [amino group carrier protein]-L-2-aminoadipate/L-glutamate 6-kinase: QR97_19345.
- LysW-L-glutamyl 5-phosphate <=> LysW-L-glutamate 5-semialdehyde. LysW-L-glutamyl 5-phosphate + NADPH + H+ <=> LysW-L-glutamate 5-semialdehyde + NADP+ + Orthophosphate (R10931, EC 1.2.1.106). Catalysed by [amino group carrier protein]-6-phospho-L-2-aminoadipate/5-phospho-L-glutamate reductase: QR97_19340.
- 5-Carboxymethyl-2-hydroxymuconate <=> 5-Carboxy-2-oxohept-3-enedioate (R04379, EC 5.3.3.10). Catalysed by 5-carboxymethyl-2-hydroxymuconate isomerase: QR97_03060.
- Cyclohexane-1-carboxylate <=> Cyclohexane-1-carbonyl-CoA. Cyclohexane-1-carboxylate + CoA + ATP <=> Cyclohexane-1-carbonyl-CoA + AMP + Diphosphate (R05620, EC 6.2.1.-). Catalysed by cyclohexanecarboxylate-CoA ligase: QR97_19360.
- dTDP-4-oxo-6-deoxy-D-glucose <=> dTDP-3,4-dioxo-2,6-dideoxy-D-glucose. dTDP-4-oxo-6-deoxy-D-glucose <=> dTDP-3,4-dioxo-2,6-dideoxy-D-glucose + H2O (R05518, EC 4.2.1.159). Catalysed by dTDP-4-dehydro-6-deoxy-alpha-D-glucopyranose 2,3-dehydratase: QR97_38680.
- dTDP-3-methyl-4-oxo-2,6-dideoxy-D-glucose <=> dTDP-3-methyl-4-oxo-2,6-dideoxy-L-allose (R08934, EC 5.1.3.-). Catalysed by NDP-hexose 5-epimerase: QR97_38700.
- 3-Aminopropanal <=> beta-Alanine. 3-Aminopropanal + NAD+ + H2O <=> beta-Alanine + NADH + H+ (R00904, EC 1.2.1.3, 1.2.1.5). Catalysed by aldehyde dehydrogenase (NAD+): QR97_02460, QR97_05500, QR97_10305, QR97_13030, QR97_38165; aldehyde dehydrogenase (NAD(P)+): QR97_37045.
- L-Aspartate <=> (2S)-2-Nitrobutanedioate. L-Aspartate + 3 NADPH + 3 H+ + 3 Oxygen <=> (2S)-2-Nitrobutanedioate + 3 NADP+ + 4 H2O (R12907, EC 1.14.13.248). Catalysed by L-aspartate N-monooxygenase (nitrosuccinate-forming): QR97_05360.
- 8-Amino-7-(carboxyamino)nonanoate <=> Dethiobiotin. 8-Amino-7-(carboxyamino)nonanoate + ATP <=> Dethiobiotin + ADP + Orthophosphate (R12934, EC 6.3.3.3). Catalysed by dethiobiotin synthetase: QR97_20090.
- Decaprenol phosphate + UDP-N-acetyl-D-glucosamine <=> GlcNAc-pyrophosphoryldecaprenol. UDP-N-acetyl-D-glucosamine + Decaprenol phosphate <=> UMP + GlcNAc-pyrophosphoryldecaprenol (R12075, EC 2.7.8.35). Catalysed by UDP-GlcNAc:undecaprenyl-phosphate/decaprenyl-phosphate GlcNAc-1-phosphate transferase: QR97_08260, QR97_11595.
- 1D-myo-Inositol 3-phosphate <=> myo-Inositol. 1D-myo-Inositol 3-phosphate + H2O <=> myo-Inositol + Orthophosphate (R01187, EC 3.1.3.25). Catalysed by myo-inositol-1(or 4)-monophosphatase: QR97_23665.
- L-Arginine <=> Agmatine. L-Arginine <=> Agmatine + CO2 (R00566, EC 4.1.1.19). Catalysed by arginine decarboxylase: QR97_03115; arginine decarboxylase: QR97_18840.
- N4-Acetylaminobutanal <=> 4-Acetamidobutanoate. N4-Acetylaminobutanal + NAD+ + H2O <=> 4-Acetamidobutanoate + NADH + H+ (R05050, EC 1.2.1.3). Catalysed by aldehyde dehydrogenase (NAD+): QR97_02460, QR97_05500, QR97_10305, QR97_13030, QR97_38165.
- L-Tyrosine <=> 3,4-Dihydroxy-L-phenylalanine. L-Tyrosine + Oxygen <=> 3,4-Dihydroxy-L-phenylalanine + H2O (R00731, EC 1.14.18.1). Catalysed by tyrosinase: QR97_13135, QR97_38280.
- 2-Oxo-2,3-dihydrofuran-5-acetate <=> 3-Oxoadipate. 2-Oxo-2,3-dihydrofuran-5-acetate + H2O <=> 3-Oxoadipate (R02991, EC 3.1.1.24). Catalysed by 3-oxoadipate enol-lactonase / 4-carboxymuconolactone decarboxylase: QR97_17940, QR97_19715.
- 1-Acyl-sn-glycerol 3-phosphate <=> Phosphatidate. Phosphatidate + CoA <=> 1-Acyl-sn-glycerol 3-phosphate + Acyl-CoA (R02241, EC 2.3.1.51). Catalysed by 1-acyl-sn-glycerol-3-phosphate acyltransferase: QR97_10595, QR97_20190, QR97_29100, QR97_29700.
- 1,2-Diacyl-sn-glycerol <=> Triacylglycerol. Triacylglycerol + CoA <=> 1,2-Diacyl-sn-glycerol + Acyl-CoA (R02251, EC 2.3.1.20). Catalysed by wax synthase / diacylglycerol O-acyltransferase: QR97_37855.
- 2-Hydroxy-5-methyl-1-naphthoate <=> 2,7-Dihydroxy-5-methyl-1-naphthoate. 2-Hydroxy-5-methyl-1-naphthoate + 2 Reduced ferredoxin + 2 H+ + Oxygen <=> 2,7-Dihydroxy-5-methyl-1-naphthoate + 2 Oxidized ferredoxin + H2O (R10796, EC 1.14.15.31). Catalysed by 2-hydroxy-5-methyl-1-naphthoate 7-hydroxylase: QR97_36490, QR97_38055.
- cis-4-Hydroxy-D-proline <=> 1-Pyrroline-4-hydroxy-2-carboxylate. cis-4-Hydroxy-D-proline + Acceptor <=> 1-Pyrroline-4-hydroxy-2-carboxylate + Reduced acceptor (R11428, EC 1.5.99.-). Catalysed by D-hydroxyproline dehydrogenase subunit beta: QR97_34630; D-hydroxyproline dehydrogenase subunit alpha: QR97_34640.
- 1-Pyrroline-4-hydroxy-2-carboxylate <=> 2,5-Dioxopentanoate. 1-Pyrroline-4-hydroxy-2-carboxylate + H2O <=> 2,5-Dioxopentanoate + Ammonia (R02280, EC 3.5.4.22). Catalysed by 1-pyrroline-4-hydroxy-2-carboxylate deaminase: QR97_34645.
- 2,5-Dioxopentanoate <=> 2-Oxoglutarate. 2,5-Dioxopentanoate + NADP+ + H2O <=> 2-Oxoglutarate + NADPH + H+ (R00264, EC 1.2.1.3). Catalysed by aldehyde dehydrogenase (NAD+): QR97_02460, QR97_05500, QR97_10305, QR97_13030, QR97_38165.
- Sedoheptulose 7-phosphate <=> D-glycero-alpha-D-manno-Heptose 7-phosphate (R09769, EC 5.3.1.28). Catalysed by D-sedoheptulose 7-phosphate isomerase: QR97_28555.
- delta-Carotene <=> alpha-Carotene (R06962, EC 5.5.1.19). Catalysed by lycopene beta-cyclase: QR97_36285.
- 1,6-Anhydro-N-acetyl-beta-muramate <=> N-Acetylmuramic acid 6-phosphate. ATP + 1,6-Anhydro-N-acetyl-beta-muramate + H2O <=> ADP + N-Acetylmuramic acid 6-phosphate (R12755, EC 2.7.1.170). Catalysed by anhydro-N-acetylmuramic acid kinase: QR97_37620.
- Prephenate <=> 3-(4-Hydroxyphenyl)pyruvate. Prephenate + NAD+ <=> 3-(4-Hydroxyphenyl)pyruvate + CO2 + NADH + H+ (R01728, EC 1.3.1.12). Catalysed by prephenate dehydrogenase: QR97_10605.
- Pectin <=> Pectate. Pectin + n H2O <=> n Methanol + Pectate (R02362, EC 3.1.1.11). Catalysed by pectinesterase: QR97_18235, QR97_25110.
- L-Arogenate <=> L-Phenylalanine. L-Arogenate <=> L-Phenylalanine + H2O + CO2 (R00691, EC 4.2.1.51). Catalysed by prephenate dehydratase: QR97_03900.
- N-Acetyl-D-mannosamine <=> N-Acetylneuraminate. N-Acetylneuraminate + Orthophosphate <=> N-Acetyl-D-mannosamine + Phosphoenolpyruvate + H2O (R01804, EC 2.5.1.56). Catalysed by N-acetylneuraminate synthase: QR97_14440.
- L-Glutamate 5-semialdehyde <=> L-Glutamate. L-Glutamate 5-semialdehyde + NADP+ + H2O <=> L-Glutamate + NADPH + H+ (R13148, EC 1.2.1.88). Catalysed by 1-pyrroline-5-carboxylate dehydrogenase: QR97_09140.
- O-Acetyl-L-serine + Hydrogen sulfide <=> L-Cysteine. O-Acetyl-L-serine + Hydrogen sulfide <=> L-Cysteine + Acetate (R00897, EC 2.5.1.47). Catalysed by cysteine synthase: QR97_32415.
- L-Ornithine <=> Putrescine. L-Ornithine <=> Putrescine + CO2 (R00670, EC 4.1.1.17). Catalysed by ornithine decarboxylase: QR97_20980.
- Hexadecanoic acid <=> Palmitoyl-CoA. ATP + Hexadecanoic acid + CoA <=> AMP + Palmitoyl-CoA + Diphosphate (R01280, EC 6.2.1.3). Catalysed by long-chain-fatty-acid---CoA ligase: QR97_06585, QR97_06655, QR97_08135, QR97_10220, QR97_13945, QR97_28445, QR97_29145, QR97_34870, QR97_35835.
- Ubiquinone + NADH + H+ => Ubiquinol + NAD+. Ubiquinone + NADH + H+ + 4 H+ <=> Ubiquinol + NAD+ + 4 H+ (R11945, EC 7.1.1.2). Catalysed by NADH-quinone oxidoreductase subunit A: QR97_06285, QR97_06465; NADH-quinone oxidoreductase subunit B: QR97_06280, QR97_06460; NADH-quinone oxidoreductase subunit C: QR97_06275, QR97_06455; NADH-quinone oxidoreductase subunit D: QR97_06450, QR97_07320; NADH-quinone oxidoreductase subunit E: QR97_06445; NADH-quinone oxidoreductase subunit F: QR97_06440; NADH-quinone oxidoreductase subunit G: QR97_06435; NADH-quinone oxidoreductase subunit H: QR97_06270, QR97_06430; NADH-quinone oxidoreductase subunit I: QR97_06265, QR97_06425; NADH-quinone oxidoreductase subunit J: QR97_06260, QR97_06420; NADH-quinone oxidoreductase subunit K: QR97_06255, QR97_06415; NADH-quinone oxidoreductase subunit L: QR97_06250, QR97_06410; NADH-quinone oxidoreductase subunit M: QR97_06245, QR97_06405; NADH-quinone oxidoreductase subunit N: QR97_06240, QR97_06400.
- D-Ribose 5-phosphate <=> 5-Phospho-alpha-D-ribose 1-diphosphate. ATP + D-Ribose 5-phosphate <=> AMP + 5-Phospho-alpha-D-ribose 1-diphosphate (R01049, EC 2.7.6.1). Catalysed by ribose-phosphate pyrophosphokinase: QR97_24075.
- D-Ribose 5-phosphate + D-Glyceraldehyde 3-phosphate + L-Glutamine <=> Pyridoxal phosphate. D-Ribose 5-phosphate + D-Glyceraldehyde 3-phosphate + L-Glutamine <=> Pyridoxal phosphate + L-Glutamate + 3 H2O + Orthophosphate (R10089, EC 4.3.3.6). Catalysed by pyridoxal 5'-phosphate synthase pdxS subunit: QR97_33090; pyridoxal 5'-phosphate synthase pdxT subunit: QR97_33095.
- 2-Oxoadipate <=> Glutaryl-CoA. 2-Oxoadipate + CoA + NAD+ <=> Glutaryl-CoA + CO2 + NADH + H+ (R01933, EC 1.2.1.-). Catalysed by dihydrolipoyl dehydrogenase: QR97_02770, QR97_22780.
- Malonyl-[acyl-carrier protein] + Hexadecanoyl-[acp] <=> 3-Oxostearoyl-[acp]. Hexadecanoyl-[acp] + Malonyl-[acyl-carrier protein] <=> 3-Oxostearoyl-[acp] + Acyl-carrier protein + CO2 (R07762, EC 2.3.1.179). Catalysed by 3-oxoacyl-[acyl-carrier-protein] synthase II: QR97_05185.
- 3-Oxostearoyl-[acp] <=> (3R)-3-Hydroxyoctadecanoyl-[acyl-carrier protein]. 3-Oxostearoyl-[acp] + NADPH + H+ <=> (3R)-3-Hydroxyoctadecanoyl-[acyl-carrier protein] + NADP+ (R07763, EC 1.1.1.100). Catalysed by 3-oxoacyl-[acyl-carrier protein] reductase: QR97_00740, fabG, QR97_19320, QR97_19940, QR97_20425, QR97_28055, QR97_29315, QR97_29400, QR97_30635, QR97_38120.
- Retinol <=> Retinal. Retinol + NAD+ <=> Retinal + NADH + H+ (R02124, EC 1.1.1.1). Catalysed by S-(hydroxymethyl)glutathione dehydrogenase / alcohol dehydrogenase: QR97_02380, QR97_10300; alcohol dehydrogenase, propanol-preferring: QR97_06710.
- CoA <=> Acyl-carrier protein. CoA + Apo-[acyl-carrier protein] <=> Adenosine 3',5'-bisphosphate + Acyl-carrier protein (R01625, EC 2.7.8.7). Catalysed by holo-[acyl-carrier protein] synthase: QR97_05790; enterobactin synthetase component D / holo-[acyl-carrier protein] synthase: QR97_13570.
- Acyl-carrier protein <=> Pantetheine 4'-phosphate. Acyl-carrier protein + H2O <=> Pantetheine 4'-phosphate + Apo-[acyl-carrier protein] (R01623, EC 3.1.4.14). Catalysed by [acyl-carrier-protein] phosphodiesterase: QR97_13575.
- Hexadecanoyl-[acp] <=> Hexadecenoyl-[acyl-carrier protein]. Hexadecanoyl-[acp] + 2 Reduced ferredoxin + Oxygen + 2 H+ <=> Hexadecenoyl-[acyl-carrier protein] + 2 Oxidized ferredoxin + 2 H2O (R08161, EC 1.14.19.2). Catalysed by acyl-[acyl-carrier protein] desaturase: QR97_18015.
- Acetoacetyl-CoA <=> Acetoacetate. Succinyl-CoA + Acetoacetate <=> Succinate + Acetoacetyl-CoA (R00410, EC 2.8.3.5). Catalysed by 3-oxoacid CoA-transferase subunit A: QR97_17965; 3-oxoacid CoA-transferase subunit B: QR97_17960.
- Acetoacetyl-CoA <=> Acetoacetate. ATP + Acetoacetate + CoA <=> AMP + Diphosphate + Acetoacetyl-CoA (R01357, EC 6.2.1.16). Catalysed by acetoacetyl-CoA synthetase: QR97_30235.
- Acetoacetyl-CoA <=> (S)-3-Hydroxybutanoyl-CoA. (S)-3-Hydroxybutanoyl-CoA + NADP+ <=> Acetoacetyl-CoA + NADPH + H+ (R01976, EC 1.1.1.157). Catalysed by 3-hydroxybutyryl-CoA dehydrogenase: QR97_08360, QR97_10765, QR97_29540, QR97_30500.
- (S)-3-Hydroxybutanoyl-CoA <=> (R)-3-Hydroxybutanoyl-CoA (R03276, EC 5.1.2.3). Catalysed by 3-hydroxyacyl-CoA dehydrogenase / enoyl-CoA hydratase / 3-hydroxybutyryl-CoA epimerase: QR97_18075.
- Butanoyl-CoA <=> Crotonoyl-CoA. Butanoyl-CoA + NADP+ <=> Crotonoyl-CoA + NADPH + H+ (R09738, EC 1.3.1.86). Catalysed by crotonyl-CoA reductase: QR97_28980, QR97_30510.
- 3-Oxopropanoate <=> beta-Alanine. beta-Alanine + 2-Oxoglutarate <=> 3-Oxopropanoate + L-Glutamate (R00908, EC 2.6.1.19, 2.6.1.55). Catalysed by 4-aminobutyrate aminotransferase: QR97_32960; 4-aminobutyrate aminotransferase / (S)-3-amino-2-methylpropionate transaminase / 5-aminovalerate transaminase: QR97_19225; taurine---2-oxoglutarate transaminase: QR97_11790.
- Propanoyl-CoA <=> Propanoyl phosphate. Propanoyl-CoA + Orthophosphate <=> Propanoyl phosphate + CoA (R00921, EC 2.3.1.8). Catalysed by phosphate acetyltransferase: QR97_08550.
- Methylmalonate <=> (R)-Methylmalonyl-CoA. Methylmalonate + CoA + ATP <=> (R)-Methylmalonyl-CoA + AMP + Diphosphate (R03383, EC 6.2.1.-). Catalysed by malonyl-CoA/methylmalonyl-CoA synthetase: QR97_04970.
- Propanoyl-CoA <=> 2-Methylacetoacetyl-CoA. Propanoyl-CoA + Acetyl-CoA <=> CoA + 2-Methylacetoacetyl-CoA (R00927, EC 2.3.1.16). Catalysed by acetyl-CoA acyltransferase: QR97_05445, QR97_22425, QR97_25295, QR97_26600.
- Propanoyl-CoA <=> Enzyme N6-(S-propyldihydrolipoyl)lysine. Propanoyl-CoA + Enzyme N6-(dihydrolipoyl)lysine <=> CoA + Enzyme N6-(S-propyldihydrolipoyl)lysine (R10998, EC 2.3.1.168). Catalysed by 2-oxoisovalerate dehydrogenase E2 component (dihydrolipoyl transacylase): QR97_10790, QR97_10850.
- Fumarate <=> L-Aspartate. L-Aspartate <=> Fumarate + Ammonia (R00490, EC 4.3.1.1). Catalysed by aspartate ammonia-lyase: aspA (QR97_28775).
- L-Glutamate <=> L-Glutamine. L-Glutamine + H2O <=> L-Glutamate + Ammonia (R00256, EC 3.5.1.2, 6.3.5.5). Catalysed by glutaminase: QR97_28770; carbamoyl-phosphate synthase large subunit: carB; carbamoyl-phosphate synthase small subunit: QR97_19435, QR97_21535; phosphoribosylformylglycinamidine synthase subunit PurQ / glutaminase: QR97_17835.
- L-Glutamate <=> D-Glutamate (R00260, EC 5.1.1.3). Catalysed by glutamate racemase: QR97_31670, QR97_32750.
- 2-Oxoglutarate <=> L-Glutamate. 2 L-Glutamate + NADP+ <=> L-Glutamine + 2-Oxoglutarate + NADPH + H+ (R00114, EC 1.4.1.13). Catalysed by glutamate synthase (NADPH) large chain: QR97_26565; glutamate synthase (NADPH) small chain: gltD.
- L-Glutamate <=> (S)-1-Pyrroline-5-carboxylate. (S)-1-Pyrroline-5-carboxylate + NAD+ + 2 H2O <=> L-Glutamate + NADH + H+ (R00707, EC 1.2.1.88). Catalysed by 1-pyrroline-5-carboxylate dehydrogenase: QR97_09140.
- 2-Oxoglutarate <=> L-Glutamate. L-Glutamate + NAD+ + H2O <=> 2-Oxoglutarate + Ammonia + NADH + H+ (R00243, EC 1.4.1.2, 1.4.1.3). Catalysed by glutamate dehydrogenase (NAD(P)+): QR97_19355; glutamate dehydrogenase: QR97_17230.
- Glycine + 2-Oxoglutarate <=> Glyoxylate + L-Glutamate. Glycine + H2O + Oxygen <=> Glyoxylate + Ammonia + Hydrogen peroxide (R00366, EC 1.4.3.3). Catalysed by D-amino-acid oxidase: QR97_18110, QR97_18975.
- Glyoxylate <=> 2-Hydroxy-3-oxopropanoate. 2 Glyoxylate <=> 2-Hydroxy-3-oxopropanoate + CO2 (R00013, EC 4.1.1.47). Catalysed by tartronate-semialdehyde synthase: QR97_32060.
- (4R)-4-Hydroxy-2-oxoglutarate <=> L-erythro-4-Hydroxyglutamate. L-erythro-4-Hydroxyglutamate + 2-Oxoglutarate <=> (4R)-4-Hydroxy-2-oxoglutarate + L-Glutamate (R05052, EC 2.6.1.1). Catalysed by aspartate aminotransferase: QR97_06130, QR97_19380.
- L-erythro-4-Hydroxyglutamate <=> L-1-Pyrroline-3-hydroxy-5-carboxylate. L-1-Pyrroline-3-hydroxy-5-carboxylate + NAD+ + 2 H2O <=> L-erythro-4-Hydroxyglutamate + NADH + H+ (R04444, EC 1.2.1.88). Catalysed by 1-pyrroline-5-carboxylate dehydrogenase: QR97_09140.
- L-erythro-4-Hydroxyglutamate <=> L-1-Pyrroline-3-hydroxy-5-carboxylate. L-1-Pyrroline-3-hydroxy-5-carboxylate + NADP+ + 2 H2O <=> L-erythro-4-Hydroxyglutamate + NADPH + H+ (R04445, EC 1.2.1.88). Catalysed by 1-pyrroline-5-carboxylate dehydrogenase: QR97_09140.
- L-erythro-4-Hydroxyglutamate <=> L-4-Hydroxyglutamate semialdehyde. L-erythro-4-Hydroxyglutamate + NADH + H+ <=> L-4-Hydroxyglutamate semialdehyde + NAD+ + H2O (R05051, EC 1.2.1.88). Catalysed by 1-pyrroline-5-carboxylate dehydrogenase: QR97_09140.
- Glyoxylate <=> Glycolate. Glycolate + Acceptor <=> Glyoxylate + Reduced acceptor (R00476, EC 1.1.99.14). Catalysed by glycolate dehydrogenase FAD-linked subunit: QR97_01155.
- Hydroxypyruvate <=> 2-Hydroxy-3-oxopropanoate (R01394, EC 5.3.1.22). Catalysed by hydroxypyruvate isomerase: QR97_32080.
- Glycine <=> L-2-Amino-3-oxobutanoic acid. Acetyl-CoA + Glycine <=> CoA + L-2-Amino-3-oxobutanoic acid (R00371, EC 2.3.1.29). Catalysed by glycine C-acetyltransferase: QR97_34710.
- Glycine <=> L-Threonine. L-Threonine <=> Glycine + Acetaldehyde (R00751, EC 4.1.2.48). Catalysed by threonine aldolase: QR97_32660.
- L-Threonine <=> L-2-Amino-3-oxobutanoic acid. L-Threonine + NAD+ <=> L-2-Amino-3-oxobutanoic acid + NADH + H+ (R01465, EC 1.1.1.103). Catalysed by threonine 3-dehydrogenase: tdh (QR97_34705).
- alpha-Aminopropiononitrile <=> Alanine. alpha-Aminopropiononitrile + 2 H2O <=> Alanine + Ammonia (R03542, EC 3.5.5.1). Catalysed by nitrilase: QR97_38490.
- gamma-Amino-gamma-cyanobutanoate <=> Glutamate. gamma-Amino-gamma-cyanobutanoate + 2 H2O <=> Glutamate + Ammonia (R01887, EC 3.5.5.1). Catalysed by nitrilase: QR97_38490.
- (S)-Lactate <=> Acetate. (S)-Lactate + Oxygen <=> Acetate + CO2 + H2O (R00319, EC 1.13.12.4). Catalysed by lactate 2-monooxygenase: QR97_35630.
- Acetate <=> Acetyl-CoA. ATP + Acetate + CoA <=> ADP + Acetyl-CoA + Orthophosphate (R00229, EC 6.2.1.13). Catalysed by acetate---CoA ligase (ADP-forming): QR97_15105.
- Acetate <=> Acetyl adenylate. ATP + Acetate <=> Diphosphate + Acetyl adenylate (R00316, EC 6.2.1.1). Catalysed by acetyl-CoA synthetase: QR97_16600, QR97_27510.
- Acetyl adenylate <=> Acetyl-CoA. Acetyl adenylate + CoA <=> AMP + Acetyl-CoA (R00236, EC 6.2.1.1). Catalysed by acetyl-CoA synthetase: QR97_16600, QR97_27510.
- Acetaldehyde <=> Acetate. Acetaldehyde + NAD+ + H2O <=> Acetate + NADH + H+ (R00710, EC 1.2.1.3). Catalysed by aldehyde dehydrogenase (NAD+): QR97_02460, QR97_05500, QR97_10305, QR97_13030, QR97_38165.
- Acetaldehyde <=> Acetate. Acetaldehyde + NADP+ + H2O <=> Acetate + NADPH + H+ (R00711, EC 1.2.1.5, 1.2.1.-). Catalysed by aldehyde dehydrogenase (NAD(P)+): QR97_37045; aldehyde dehydrogenase: QR97_20565.
- (R)-Lactate <=> Methylglyoxal. (R)-Lactate <=> Methylglyoxal + H2O (R09796, EC 4.2.1.130). Catalysed by D-lactate dehydratase / protein deglycase: QR97_28255.
- Acetyl phosphate <=> Acetate. Acetyl phosphate + H2O <=> Acetate + Orthophosphate (R00317, EC 3.6.1.7). Catalysed by acylphosphatase: QR97_09530.
- Pyruvate <=> (R)-Lactate. (R)-Lactate + NAD+ <=> Pyruvate + NADH + H+ (R00704, EC 1.1.1.28). Catalysed by D-lactate dehydrogenase: QR97_36695.
- Pyruvate <=> L-Cysteine. L-Cysteine + H2O <=> Hydrogen sulfide + Pyruvate + Ammonia (R00782, EC 4.4.1.1, 4.4.1.13, 4.4.1.28). Catalysed by cystathionine gamma-lyase: QR97_04065, QR97_11435; cysteine-S-conjugate beta-lyase: QR97_33900; L-cysteine desulfidase: QR97_32415.
- L-Cystine <=> Thiocysteine. L-Cystine + H2O <=> Pyruvate + Ammonia + Thiocysteine (R02408, EC 4.4.1.1, 4.4.1.13). Catalysed by cystathionine gamma-lyase: QR97_04065, QR97_11435; cysteine-S-conjugate beta-lyase: QR97_33900.
- L-Cysteate <=> 3-Sulfopyruvate. L-Cysteate + 2-Oxoglutarate <=> 3-Sulfopyruvate + L-Glutamate (R02433, EC 2.6.1.1). Catalysed by aspartate aminotransferase: QR97_06130, QR97_19380.
- D-Alanine <=> D-Alanyl-D-alanine. ATP + 2 D-Alanine <=> ADP + Orthophosphate + D-Alanyl-D-alanine (R01150, EC 6.3.2.4). Catalysed by D-alanine-D-alanine ligase: QR97_09415, QR97_31665.
- Pyruvate <=> Mercaptopyruvate. Mercaptopyruvate + Thioredoxin <=> Hydrogen sulfide + Pyruvate + Thioredoxin disulfide (R03105, EC 2.8.1.2). Catalysed by thiosulfate/3-mercaptopyruvate sulfurtransferase: QR97_18340, QR97_23695.
- D-Cysteine <=> Pyruvate. D-Cysteine + H2O <=> Hydrogen sulfide + Ammonia + Pyruvate (R01874, EC 4.4.1.15). Catalysed by D-cysteine desulfhydrase: QR97_35210.
- Pyruvate <=> Acetate. Pyruvate + Ubiquinone + H2O <=> Acetate + Ubiquinol + CO2 (R03145, EC 1.2.5.1). Catalysed by pyruvate dehydrogenase (quinone): QR97_27385, QR97_28100, QR97_31040.
- 3-Sulfinylpyruvate <=> 3-Sulfino-L-alanine. 3-Sulfino-L-alanine + 2-Oxoglutarate <=> 3-Sulfinylpyruvate + L-Glutamate (R02619, EC 2.6.1.1). Catalysed by aspartate aminotransferase: QR97_06130, QR97_19380.
- L-Cysteine + [Enzyme]-cysteine <=> [Enzyme]-S-sulfanylcysteine. [Enzyme]-cysteine + L-Cysteine <=> [Enzyme]-S-sulfanylcysteine + L-Alanine (R07460, EC 2.8.1.7). Catalysed by cysteine desulfurase: QR97_02650, QR97_08965.
- 3-Sulfino-L-alanine <=> Hypotaurine. 3-Sulfino-L-alanine <=> Hypotaurine + CO2 (R02466, EC 4.1.1.15). Catalysed by glutamate decarboxylase: QR97_13045.
- Taurine <=> L-Cysteate. L-Cysteate <=> Taurine + CO2 (R01682, EC 4.1.1.15). Catalysed by glutamate decarboxylase: QR97_13045.
- Taurine <=> Sulfoacetaldehyde. Taurine + 2-Oxoglutarate <=> Sulfoacetaldehyde + L-Glutamate (R01684, EC 2.6.1.55). Catalysed by taurine---2-oxoglutarate transaminase: QR97_11790.
- Mercaptopyruvate <=> L-Cysteine. L-Cysteine + 2-Oxoglutarate <=> Mercaptopyruvate + Glutamate (R00896, EC 2.6.1.1). Catalysed by aspartate aminotransferase: QR97_06130, QR97_19380.
- Phosphoenolpyruvate <=> Pyruvate. Nucleoside triphosphate + Pyruvate <=> NDP + Phosphoenolpyruvate (R02320, EC 2.7.1.40). Catalysed by pyruvate kinase: QR97_08540, QR97_27360.
- Phosphoenolpyruvate <=> Enolpyruvoyl-2-diphospho-5'-guanosine. Phosphoenolpyruvate + GTP <=> Enolpyruvoyl-2-diphospho-5'-guanosine + Diphosphate (R12646, EC 2.7.7.105). Catalysed by 2-phospho-L-lactate/phosphoenolpyruvate guanylyltransferase: QR97_09400.
- Enolpyruvoyl-2-diphospho-5'-guanosine <=> Dehydro coenzyme F420-0. Enolpyruvoyl-2-diphospho-5'-guanosine + 7,8-Didemethyl-8-hydroxy-5-deazariboflavin <=> GMP + Dehydro coenzyme F420-0 (R12648, EC 2.7.8.28). Catalysed by LPPG:FO 2-phospho-L-lactate transferase: QR97_00505.
- Dehydro coenzyme F420-0 <=> Coenzyme F420-0. Coenzyme F420-0 + FMN <=> Dehydro coenzyme F420-0 + Reduced FMN (R12720, EC 1.3.8.17). Catalysed by dehydro coenzyme F420 reductase / coenzyme F420-0:L-glutamate ligase / coenzyme F420-1:gamma-L-glutamate ligase: QR97_00500.
- Oxaloacetate <=> L-Aspartate. L-Aspartate + H2O + Oxygen <=> Oxaloacetate + Ammonia + Hydrogen peroxide (R00357, EC 1.4.3.16). Catalysed by L-aspartate oxidase: QR97_07365.
- 2-Oxoglutarate <=> Succinyl-CoA. 2-Oxoglutarate + CoA + NAD+ <=> Succinyl-CoA + CO2 + NADH + H+ (R08549, EC 1.2.1.105). Catalysed by dihydrolipoyl dehydrogenase: QR97_02770, QR97_22780; multifunctional 2-oxoglutarate metabolism enzyme: kgd.
- D-Glutamate <=> D-Glutamine. D-Glutamine + H2O <=> D-Glutamate + Ammonia (R01579, EC 3.5.1.2). Catalysed by glutaminase: QR97_28770; phosphoribosylformylglycinamidine synthase subunit PurQ / glutaminase: QR97_17835.
- (3S)-Citramalyl-CoA <=> (S)-2-Methylmalate. Succinyl-CoA + (S)-2-Methylmalate <=> Succinate + (3S)-Citramalyl-CoA (R03154, EC 2.8.3.22). Catalysed by itaconate CoA-transferase: QR97_10380, QR97_26115.
- trans,trans-Farnesyl diphosphate <=> (1E,4S,5E,7R)-Germacra-1(10),5-dien-11-ol. trans,trans-Farnesyl diphosphate + H2O <=> (1E,4S,5E,7R)-Germacra-1(10),5-dien-11-ol + Diphosphate (R07647, EC 4.2.3.22). Catalysed by germacradienol/geosmin synthase: QR97_22730.
- 5'-Methylthioadenosine <=> 5'-S-Methyl-5'-thioinosine. 5'-Methylthioadenosine + H2O <=> 5'-S-Methyl-5'-thioinosine + Ammonia (R09660, EC 3.5.4.31). Catalysed by 5-methylthioadenosine/S-adenosylhomocysteine deaminase: QR97_27160.
- 2-Methylpropanoyl-CoA <=> 2-Methylprop-2-enoyl-CoA. 2-Methylpropanoyl-CoA + Acceptor <=> 2-Methylprop-2-enoyl-CoA + Reduced acceptor (R02661, EC 1.3.8.5, 1.3.8.7). Catalysed by acyl-CoA dehydrogenase: QR97_10210, QR97_21030, QR97_38835, QR97_39565; short-chain 2-methylacyl-CoA dehydrogenase: QR97_06930.
- 2-Methylprop-2-enoyl-CoA <=> (S)-3-Hydroxyisobutyryl-CoA. 2-Methylprop-2-enoyl-CoA + H2O <=> (S)-3-Hydroxyisobutyryl-CoA (R04224, EC 4.2.1.17). Catalysed by enoyl-CoA hydratase: QR97_08775; 3-hydroxyacyl-CoA dehydrogenase / enoyl-CoA hydratase / 3-hydroxybutyryl-CoA epimerase: QR97_18075.
- (S)-3-Hydroxyisobutyrate <=> (S)-Methylmalonate semialdehyde. (S)-3-Hydroxyisobutyrate + NAD+ <=> (S)-Methylmalonate semialdehyde + NADH + H+ (R05066, EC 1.1.1.31). Catalysed by 3-hydroxyisobutyrate dehydrogenase: QR97_12050, QR97_13695, QR97_39210.
- (S)-Methylmalonate semialdehyde <=> Propanoyl-CoA. (S)-Methylmalonate semialdehyde + CoA + NAD+ <=> Propanoyl-CoA + CO2 + NADH + H+ (R00935, EC 1.2.1.27). Catalysed by malonate-semialdehyde dehydrogenase (acetylating) / methylmalonate-semialdehyde dehydrogenase: QR97_06680.
- (S)-Methylmalonate semialdehyde <=> Methylmalonate. (S)-Methylmalonate semialdehyde + NAD+ + H2O <=> Methylmalonate + NADH + H+ (R03869, EC 1.2.1.3). Catalysed by aldehyde dehydrogenase (NAD+): QR97_02460, QR97_05500, QR97_10305, QR97_13030, QR97_38165.
- (S)-Methylmalonate semialdehyde <=> L-3-Aminoisobutanoate. L-3-Aminoisobutanoate + 2-Oxoglutarate <=> (S)-Methylmalonate semialdehyde + L-Glutamate (R04188, EC 2.6.1.22). Catalysed by 4-aminobutyrate aminotransferase / (S)-3-amino-2-methylpropionate transaminase / 5-aminovalerate transaminase: QR97_19225.
- 2-Methylpropanoyl-CoA <=> [Dihydrolipoyllysine-residue (2-methylpropanoyl)transferase] S-(2-methylpropanoyl)dihydrolipoyllysine. 2-Methylpropanoyl-CoA + Enzyme N6-(dihydrolipoyl)lysine <=> CoA + [Dihydrolipoyllysine-residue (2-methylpropanoyl)transferase] S-(2-methylpropanoyl)dihydrolipoyllysine (R02662, EC 2.3.1.168). Catalysed by 2-oxoisovalerate dehydrogenase E2 component (dihydrolipoyl transacylase): QR97_10790, QR97_10850.
- Phenylpyruvate <=> 2-Hydroxyphenylacetate. Phenylpyruvate + Oxygen <=> 2-Hydroxyphenylacetate + CO2 (R01372, EC 1.13.11.27). Catalysed by 4-hydroxyphenylpyruvate dioxygenase: QR97_01140.
- 2-Phenylacetamide <=> Phenylacetic acid. 2-Phenylacetamide + H2O <=> Phenylacetic acid + Ammonia (R02540, EC 3.5.1.4). Catalysed by amidase: QR97_01690, QR97_19595, QR97_23370, QR97_34215, QR97_37865.
- Phenylacetic acid <=> Phenylacetaldehyde. Phenylacetaldehyde + NAD+ + H2O <=> Phenylacetic acid + NADH + H+ (R02536, EC 1.2.1.5). Catalysed by aldehyde dehydrogenase (NAD(P)+): QR97_37045.
- Phenylacetic acid <=> Phenylacetaldehyde. Phenylacetaldehyde + NADP+ + H2O <=> Phenylacetic acid + NADPH + H+ (R02537, EC 1.2.1.5). Catalysed by aldehyde dehydrogenase (NAD(P)+): QR97_37045.
- Maleylpyruvate <=> 3-Fumarylpyruvate (R03868, EC 5.2.1.4). Catalysed by maleylpyruvate isomerase: QR97_26995.
- L-Phenylalanine <=> 2-Phenylacetamide. L-Phenylalanine + Oxygen <=> 2-Phenylacetamide + CO2 (R00698, EC 1.11.1.21). Catalysed by catalase-peroxidase: QR97_18775.

The pathway described above: Metabolic pathways - Streptomyces sp. PBH53
KEGG pathway stpb01100
